One subsystem of AGORA 1.03 Raoultella planticola ATCC 33531, a genome-scale metabolic model of Raoultella planticola ATCC 33531: 18 reactions and 7 genes.

reaction | equation | compartment | EC | gene rule | PMID
Hydrolysis of L-alanyl-L-aspartate | L-alanyl-L-aspartate + H2O <=> L-alanine + L-aspartate(1-) | cytosol | - | (g.242501.CDS.1218 or g.242501.CDS.34) or g.242501.CDS.241 or g.242501.CDS.4627 or g.242501.CDS.5055 or g.242501.CDS.4280 or g.242501.CDS.2397 or g.242501.CDS.4280 | -
Hydrolysis of L-alanyl-L-glutamine | L-alanyl-L-glutamine + H2O <=> L-alanine + L-glutamine | cytosol | - | (g.242501.CDS.34 or g.242501.CDS.1218) or g.242501.CDS.241 or g.242501.CDS.4627 or g.242501.CDS.5055 or g.242501.CDS.4280 or g.242501.CDS.2397 or g.242501.CDS.4280 | -
Hydrolysis of L-alanyl-L-glutamate | L-alanyl-L-glutamate + H2O <=> L-alanine + L-glutamate(1-) | cytosol | - | (g.242501.CDS.34 or g.242501.CDS.1218) or g.242501.CDS.241 or g.242501.CDS.4627 or g.242501.CDS.5055 or g.242501.CDS.4280 or g.242501.CDS.2397 or g.242501.CDS.4280 | -
Hydrolysis of L-alanylglycine | L-alanylglycine + H2O <=> L-alanine + Glycine | cytosol | - | (g.242501.CDS.34 or g.242501.CDS.1218) or g.242501.CDS.241 or g.242501.CDS.4627 or g.242501.CDS.5055 or g.242501.CDS.4280 or g.242501.CDS.2397 or g.242501.CDS.4280 | -
Hydrolysis of L-alanyl-L-histidine | L-alanyl-L-histidine + H2O <=> L-alanine + L-histidine | cytosol | - | (g.242501.CDS.34 or g.242501.CDS.1218) or g.242501.CDS.241 or g.242501.CDS.4627 or g.242501.CDS.5055 or g.242501.CDS.4280 or g.242501.CDS.2397 or g.242501.CDS.4280 | -
Hydrolysis of L-alanyl-L-leucine | L-alanyl-L-leucine + H2O <=> L-alanine + L-leucine | cytosol | - | (g.242501.CDS.1218 or g.242501.CDS.34) or g.242501.CDS.241 or g.242501.CDS.4627 or g.242501.CDS.5055 or g.242501.CDS.4280 or g.242501.CDS.2397 or g.242501.CDS.4280 | -
Hydrolysis of L-alanyl-L-threonine | L-alanyl-L-threonine + H2O <=> L-alanine + L-threonine | cytosol | - | (g.242501.CDS.34 or g.242501.CDS.1218) or g.242501.CDS.241 or g.242501.CDS.4627 or g.242501.CDS.5055 or g.242501.CDS.4280 or g.242501.CDS.2397 or g.242501.CDS.4280 | -
Hydrolysis of L-methionyl-L-alanine | H2O + L-methionyl-L-alanine <=> L-alanine + L-methionine | cytosol | - | (g.242501.CDS.1218 or g.242501.CDS.34) or g.242501.CDS.241 or g.242501.CDS.4627 or g.242501.CDS.5055 or g.242501.CDS.4280 or g.242501.CDS.2397 or g.242501.CDS.4280 | -
Hydrolysis of Glycyl-L-methionine | Glycyl-L-methionine + H2O <=> Glycine + L-methionine | cytosol | - | (g.242501.CDS.34 or g.242501.CDS.1218) or g.242501.CDS.241 or g.242501.CDS.4627 or g.242501.CDS.5055 or g.242501.CDS.4280 or g.242501.CDS.2397 or g.242501.CDS.4280 | -
Hydrolysis of Glycyl-L-asparagine | Glycyl-L-asparagine + H2O <=> L-asparagine + Glycine | cytosol | - | (g.242501.CDS.34 or g.242501.CDS.1218) or g.242501.CDS.241 or g.242501.CDS.4627 or g.242501.CDS.5055 or g.242501.CDS.4280 or g.242501.CDS.2397 or g.242501.CDS.4280 | -
Hydrolysis of Glycyl-L-aspartate | Glycyl-L-aspartate + H2O <=> L-aspartate(1-) + Glycine | cytosol | - | (g.242501.CDS.1218 or g.242501.CDS.34) or g.242501.CDS.241 or g.242501.CDS.4627 or g.242501.CDS.5055 or g.242501.CDS.4280 or g.242501.CDS.2397 or g.242501.CDS.4280 | -
Hydrolysis of Glycyl-L-glutamine | Glycyl-L-glutamine + H2O <=> L-glutamine + Glycine | cytosol | - | (g.242501.CDS.34 or g.242501.CDS.1218) or g.242501.CDS.241 or g.242501.CDS.4627 or g.242501.CDS.5055 or g.242501.CDS.4280 or g.242501.CDS.2397 or g.242501.CDS.4280 | -
Hydrolysis of Glycyl-L-glutamate | Glycyl-L-glutamate + H2O <=> L-glutamate(1-) + Glycine | cytosol | - | (g.242501.CDS.34 or g.242501.CDS.1218) or g.242501.CDS.241 or g.242501.CDS.4627 or g.242501.CDS.5055 or g.242501.CDS.4280 or g.242501.CDS.2397 or g.242501.CDS.4280 | -
Hydrolysis of Glycylleucine | Glycylleucine + H2O <=> Glycine + L-leucine | cytosol | 3.4.11.2 | (g.242501.CDS.1218 or g.242501.CDS.34) or g.242501.CDS.241 or g.242501.CDS.4627 or g.242501.CDS.5055 or g.242501.CDS.4280 or g.242501.CDS.2397 or g.242501.CDS.4280 | -
Hydrolysis of Glycylphenylalanine | Glycylphenylalanine + H2O <=> Glycine + L-phenylalanine | cytosol | 3.4.11.2, 3.4.13 | (g.242501.CDS.34 or g.242501.CDS.1218) or g.242501.CDS.241 or g.242501.CDS.4627 or g.242501.CDS.5055 or g.242501.CDS.4280 or g.242501.CDS.2397 or g.242501.CDS.4280 | -
Hydrolysis of Prolylglycine | Glycylproline + H2O <=> Glycine + L-proline | cytosol | 3.4.13.18 | (g.242501.CDS.34 or g.242501.CDS.1218) or g.242501.CDS.241 or g.242501.CDS.4627 or g.242501.CDS.5055 or g.242501.CDS.4280 or g.242501.CDS.2397 or g.242501.CDS.4280 | -
Hydrolysis of Glycyl-L-tyrosine | Glycyl-L-tyrosine + H2O <=> Glycine + L-tyrosine | cytosol | - | (g.242501.CDS.34 or g.242501.CDS.1218) or g.242501.CDS.241 or g.242501.CDS.4627 or g.242501.CDS.5055 or g.242501.CDS.4280 or g.242501.CDS.2397 or g.242501.CDS.4280 | -
Gly-Cys aminopeptidase | Gly-Cys + H2O => L-cysteine + Glycine | cytosol | - | (g.242501.CDS.34 or g.242501.CDS.1218) or g.242501.CDS.241 or g.242501.CDS.4627 or g.242501.CDS.5055 or g.242501.CDS.4280 or g.242501.CDS.2397 or g.242501.CDS.4280 | -

Subsystem: Peptide metabolism